NT5049 (franciscozorrilla/melanie_screen_GEMs): genome-scale metabolic model of an organism or community that the file does not name
File NT5049.xml in the GitHub repository franciscozorrilla/melanie_screen_GEMs.
Description: This model was built with CarveMe version 1.4.1

The model has 2156 reactions, 1441 metabolites and 793 genes. Metabolites by compartment: cytosol 914, periplasm 284, extracellular space 243.
The model file names no subsystems; reactions are grouped by the subsystem or pathway that their identifiers have in BiGG, VMH, KEGG or MetaCyc, so a group may be only a fragment of its pathway.

Subsystems (reactions, genes):
- Exchange and demand reactions: 227, 0
- Transport, Inner Membrane: 202, 64
- Glycerophospholipid metabolism: 155, 10
- Cofactor and Prosthetic Group Biosynthesis: 136, 104
- Cell Envelope Biosynthesis: 125, 47
- Transport, Outer Membrane Porin: 124, 4
- Transport: 113, 86
- Nucleotide Salvage Pathway: 112, 54
- Alternate Carbon Metabolism: 105, 94
- Lipopolysaccharide Biosynthesis / Recycling: 62, 25
- Transport, extracellular: 48, 24
- Inorganic Ion Transport and Metabolism: 45, 28
- Membrane Lipid Metabolism: 39, 14
- Transport, Outer Membrane: 34, 15
- Murein Recycling: 31, 13
- Arginine and proline metabolism: 28, 20
- Oxidative Phosphorylation: 27, 33
- Purine and Pyrimidine Biosynthesis: 23, 24
- Tyrosine, Tryptophan, and Phenylalanine Metabolism: 23, 26
- Glycolysis / Gluconeogenesis: 20, 32
- Methionine Metabolism: 19, 13
- Reactions with no subsystem: 19, 13
- Folate Metabolism: 16, 17
- Valine, leucine, and isoleucine metabolism: 15, 12
- Fatty acid synthesis: 15, 7
- Murein Biosynthesis: 14, 6
- Histidine metabolism: 14, 14
- Pentose phosphate pathway: 14, 14
- Aromatic Compound degradation: 13, 2
- Threonine and Lysine Metabolism: 13, 14
- Pyruvate metabolism: 11, 16
- Fatty Acid Metabolism: 11, 1
- Citric Acid Cycle: 10, 10
- Nitrogen metabolism: 10, 7
- Glycine and Serine Metabolism: 10, 12
- Aromatic Compounds Degradation, B Ketoadipate pathway: 9, 2
- Amino acids and related molecules: 9, 4
- Cysteine Metabolism: 9, 18
- Alanine and Aspartate Metabolism: 9, 14
- Membrane Metabolism: 9, 0
- Amino Acid Metabolism: 8, 6
- 4 hydroxyphenylacetate catabolism: 7, 2
- Glutamate metabolism: 7, 12
- Nucleotide Metabolism: 6, 4
- Mannan Metabolism: 6, 1
- Xylan Metabolism: 6, 3
- Lipids: 5, 5
- Butanoate metabolism: 5, 4
- Methylglyoxal Metabolism: 5, 7
- Vitamins and Cofactor Biosynthesis: 5, 3
- Energy Metabolism: 5, 5
- NAD Metabolism: 5, 5
- Nucleotides and nucleic acids: 4, 1
- Tyrosine metabolism: 4, 1
- Lysine biosynthesis: 4, 2
- TCA cycle: 4, 6
- Carbohydrates and related molecules: 4, 3
- ATP-driven transport: 4, 3
- Respiratory chain: 4, 4
- Membrane bioenergetics: 4, 2
- Galactose metabolism: 4, 2
- Glycine, serine, alanine, and threonine metabolism: 4, 3
- Anaplerotic Reactions: 4, 4
- Aromatic Acid Breakdown: 3, 1
- Fatty Acid Degradation: 3, 3
- Starch metabolism: 3, 2
- Pyrimidine metabolism: 3, 3
- Fatty acid activation: 3, 3
- Central Metabolism: 3, 4
- Glycine, serine and threonine metabolism: 3, 3
- Fructose and mannose metabolism: 3, 3
- Redox Metabolism: 3, 0
- Valine, leucine and isoleucine degradation: 3, 4
- PHAs Metabolism: 2, 0
- Propanoate metabolism: 2, 2
- Nucleotides: 2, 3
- Coenzymes and prosthetic groups: 2, 2
- Alternate Carbon and Nitrogen source, Amines and Polyamines Metabolism: 2, 1
- Starch and sucrose metabolism: 2, 3
- Secondary transporters: 2, 1
- Folate biosynthesis: 2, 2
- Riboflavin metabolism: 2, 4
- Glucan Metabolism: 2, 2
- Glyoxylate Metabolism: 2, 2
- Glyoxylate and dicarboxylate metabolism: 2, 0
- Nitrite metabolism: 2, 2
- Laminarine Metabolism: 2, 2
- Oxidoreduction of electron transfer metabolites: 2, 3
- Biomass and maintenance functions: 2, 3
- Gluconeogenesis: 2, 0
- Respiration: 2, 1
- Sulfur metabolism: 2, 1
- Ubiquinone and other terpenoid-quinone biosynthesis: 1, 1
- Benzoate degradation: 1, 0
- Urea cycle and metabolism of amino groups: 1, 0
- Pentose and glucuronate interconversions: 1, 1
- Aminosugars metabolism: 1, 0
- Alternate Carbon, Butanediol Metabolism: 1, 1
- Purine metabolism (De novo): 1, 1
- IMP Biosynthesis: 1, 1
- Glycerolipid metabolism: 1, 1
- Tryptophan metabolism: 1, 0
- Phenylalanine, tyrosine and tryptophan biosynthesis: 1, 1
- beta-Alanine metabolism: 1, 0
- Urea cycle/amino group metabolism: 1, 1
- Alanine, aspartate and glutamate metabolism: 1, 1
- Cellulose Metabolism: 1, 0
- Other Amino Acid Metabolism: 1, 0
- UTP/CTP de novo Synthesis: 1, 0
- Phenylacetyl-CoA pathway: 1, 1
- Tetrahydrobiopterin: 1, 1
- Phosphate and sulfur: 1, 0
- Iron uptake and metabolism: 1, 1
- Photosynthesis: 1, 1
- One carbon pool by folate: 1, 2
- Putative Transporters: 1, 1
- Glycogen Metabolism: 1, 1
- Glutathione metabolism: 1, 1
- Fatty acid elongation: 1, 3
- Anaplerotic Pathway: 1, 1
- Inositol phosphate metabolism: 1, 1
- Purine metabolism: 1, 1
- Nitrate Reduction Pathway: 1, 0
- ORN transport: 1, 2
- Phenylalanine metabolism: 1, 3
- Homogentisate Pathway: 1, 0
- Calvin cycle/Pentose phosphate pathway: 1, 0
- Vitamin B6 metabolism: 1, 2
- Pyridoxine Metabolism: 1, 1
- Raffinose Metabolism: 1, 1
- Alternate Carbon source: 1, 1
- Carbon fixation: 1, 0
- Glycogen and sucrose metabolism: 1, 1
- FUM transport: 1, 1
- Lipopolysaccharide biosynthesis: 1, 1
- Cofactor and Prosthetic Group Metabolism: 1, 6
- Thiamine metabolism: 1, 0
- Aminosugar metabolism: 1, 1

Biomass reaction Biomass reaction: 0.000215957 10-Formyltetrahydrofolate + 0.497466 L-Alanine + 0.000215957 S-Adenosyl-L-methionine + 0.286451 L-Arginine + 0.233442 L-Asparagine + 0.233442 L-Aspartate + 52.4155 ATP + 0.00504062 Calcium + 0.00504062 Chloride + 0.000557809 Coenzyme A + 9.68419e-05 Co2+ + 0.129292 CTP + 0.000686609 Cu2+ + 0.0886878 L-Cysteine + 0.0253397 DATP + 0.0261638 DCTP + 0.0261638 DGTP + 0.0253397 DTTP + 0.000215957 Flavin adenine dinucleotide oxidized + 0.00650293 Fe2+ + 0.00756142 Fe3+ + 0.254849 L-Glutamine + 0.254849 L-Glutamate + 0.59329 Glycine + 0.208303 GTP + 47.0666 H2O + 0.0917461 L-Histidine + 0.281354 L-Isoleucine + 0.189029 Potassium + 0.436303 L-Leucine + 0.332324 L-Lysine + 0.148832 L-Methionine + 0.00840103 Magnesium + 0.000215957 5,10-Methylenetetrahydrofolate + 0.000669178 Mn2+ + 9.68419e-05 Menaquinol 8 + 0.00177318 Nicotinamide adenine dinucleotide + 0.000432883 Nicotinamide adenine dinucleotide phosphate + 0.179414 L-Phenylalanine + 0.214074 L-Proline + 0.000215957 Pyridoxal 5'-phosphate + 0.000215957 Riboflavin + 0.208977 L-Serine + 0.004201 Sulfate + 0.000215957 5,6,7,8-Tetrahydrofolate + 0.000215957 Thiamine diphosphate + 0.245675 L-Threonine + 0.0550478 L-Tryptophan + 0.133541 L-Tyrosine + 0.0968419 Undecaprenyl-diphospho-N-acetylmuramoyl-(N-acetylglucosamine)-L-ala-D-glu-meso-2,6-diaminopimeloyl-D-ala-D-ala + 0.139553 UTP + 0.409798 L-Valine + 0.000330231 Zinc => 52.2462 ADP + 52.2462 H+ + 52.242 Phosphate + 0.749462 Diphosphate